Naphthalene degradation in Parabacteroides sp. ASF519
Subsystem of Parabacteroides_sp__ASF519_SEED_model (gregmedlock/bagm), a genome-scale metabolic model of Parabacteroides sp. ASF519. It holds 5 reactions and 1 gene.
The model file names no subsystems; reactions are grouped by the subsystem or pathway that their identifiers have in BiGG, VMH, KEGG or MetaCyc, so a group may be only a fragment of its pathway.

reaction | equation | compartment | EC | gene rule | PMID
rxn04723 | H2O + NAD + 3-Methylsalicylaldehyde <=> NADH + 2 H+ + 3-Methylsalicylate | cytosol_0 | 1.2.1.- | fig|1235803.3.peg.1535 | -
rxn04737 | H2O + NAD + 2-Naphthaldehyde <=> NADH + 2 H+ + 2-Naphthoic acid | cytosol_0 | 1.2.1.- | fig|1235803.3.peg.1535 | -
rxn04727 | H2O + NAD + 1-Naphthaldehyde <=> NADH + 2 H+ + 1-Naphthoic acid | cytosol_0 | 1.2.1.- | fig|1235803.3.peg.1535 | -
salicylaldehyde:NAD+ oxidoreductase | H2O + NAD + Salicylaldehyde <=> NADH + 2 H+ + SALC | cytosol_0 | 1.2.1.-, 1.2.1.65 | fig|1235803.3.peg.1535 | -
rxn04744 | H2O + NAD + 4-Hydroxymethylsalicylaldehyde <=> NADH + 2 H+ + 4-Hydroxymethylsalicylate | cytosol_0 | 1.2.1.- | fig|1235803.3.peg.1535 | -